Results_151012_ethanol_0.25_iMM904_NADcorrected_1127_FTHFLm (tlawrence3/Tasmanian-Devil): Glycerolipid metabolism
Organism: Saccharomyces cerevisiae S288C
3 reactions and 5 genes.
The model file names no subsystems; reactions are grouped by the subsystem or pathway that their identifiers have in BiGG, VMH, KEGG or MetaCyc, so a group may be only a fragment of its pathway.

1. Glycerol 3 phosphate dehydrogenase  FAD   mitochondrial (R_G3PDm), EC 1.1.5.3, 1.1.99.5
   FAD + Glycerol 3 phosphate => Dihydroxyacetone_phosphate + FADH2  (mitochondrion)
   Genes: GUT2 [YIL155C]

2. Phosphatidylcholine diacylglycerol acyltransferase (R_PCDAGAT)
   1 2 Diacylglycerol yeast specific + Phosphatidylcholine yeast specific => 1 Acyl sn glycerol 3 phosphocholine yeast specific + triglyceride yeast specific  (cytosol)
   Genes: LRO1 [YNR008W]

3. Triglycerol synthesis (R_TRIGS_SC)
   0.01 1 2 Diacylglycerol yeast specific + 0.02 Decanoyl CoA n C100CoA + 0.06 Dodecanoyl CoA n C120CoA + 0.17 Hexadecenoyl CoA n C161CoA + 0.09 Octadecynoyl CoA n C182CoA + 0.24 Octadecenoyl CoA n C181CoA + 0.27 Palmitoyl CoA n C160CoA + 0.05 Stearoyl CoA n C180CoA + 0.1 Tetradecanoyl CoA n C140CoA => Coenzyme_A + 0.01 triglyceride yeast specific  (cytosol)
   Genes: DGA1 [YOR245C] or ARE1 [YCR048W] or ARE2 [YNR019W]

Genes: GUT2, LRO1, DGA1, ARE1, ARE2